One subsystem of E_rectale_ATCC33656 (cumbof/muODE), a genome-scale metabolic model of an organism or community that the file does not name: 16 reactions and 4 genes.

1. Adenosine aminohydrolase, EC 3.5.4.4
   H2O + H+ + Adenosine => NH3 + Inosine  (cytosol)
   Genes: NC_012781_1_260
   KEGG R01560; MetaNetX MNXR95432

2. inosine:phosphate alpha-D-ribosyltransferase, EC 2.4.2.1
   Phosphate + Inosine <=> Ribose 1-phosphate + HYXN  (cytosol)
   Genes: NC_012781_1_262
   KEGG R01863; MetaNetX MNXR103347

3. Deoxyinosine:orthophosphate ribosyltransferase, EC 2.4.2.1
   Phosphate + Deoxyinosine <=> HYXN + deoxyribose-1-phosphate  (cytosol)
   Genes: NC_012781_1_262
   KEGG R02748; MetaNetX MNXR103348

4. Deoxyguanosine:orthophosphate ribosyltransferase, EC 2.4.2.1
   Phosphate + Deoxyguanosine <=> Guanine + deoxyribose-1-phosphate  (cytosol)
   Genes: NC_012781_1_262
   KEGG R01969; MetaNetX MNXR103346

5. guanosine:phosphate alpha-D-ribosyltransferase, EC 2.4.2.1
   Phosphate + Guanosine <=> Ribose 1-phosphate + Guanine  (cytosol)
   Genes: NC_012781_1_262
   KEGG R02147; MetaNetX MNXR103345

6. D-Ribose 1,5-phosphomutase, EC 5.4.2.7
   Ribose 1-phosphate <=> ribose-5-phosphate  (cytosol)
   Genes: NC_012781_1_2314 or NC_012781_1_261
   MetaNetX MNXR106810

7. Adenosine:phosphate alpha-D-ribosyltransferase, EC 2.4.2.1
   Phosphate + Adenosine <=> Adenine + Ribose 1-phosphate  (cytosol)
   Genes: NC_012781_1_262
   KEGG R01561; MetaNetX MNXR103343

8. Deoxyadenosine:orthophosphate ribosyltransferase, EC 2.4.2.1
   Phosphate + Deoxyadenosine <=> Adenine + deoxyribose-1-phosphate  (cytosol)
   Genes: NC_012781_1_262
   KEGG R02557; MetaNetX MNXR103344

9. deoxyuridine:orthophosphate 2-deoxy-D-ribosyltransferase, EC 2.4.2.1
   Phosphate + Deoxyuridine <=> Uracil + deoxyribose-1-phosphate  (cytosol)
   Genes: NC_012781_1_262
   KEGG R02484; MetaNetX MNXR97818

10. 2-Deoxy-D-ribose 1-phosphate 1,5-phosphomutase, EC 5.4.2.7
   deoxyribose-1-phosphate <=> deoxyribose-5-phosphate  (cytosol)
   Genes: NC_012781_1_261
   KEGG R02749; MetaNetX MNXR103116

11. purine-nucleoside:phosphate ribosyltransferase, EC 2.4.2.1
   Phosphate + Nebularine <=> Ribose 1-phosphate + Purine  (cytosol)
   Genes: NC_012781_1_262
   KEGG R08368; MetaNetX MNXR103350

12. D-Ribose 1,5-phosphomutase, EC 5.4.2.7
   Ribose 1-phosphate <=> alpha-D-Ribose 5-phosphate  (cytosol)
   Genes: NC_012781_1_2314 or NC_012781_1_261

13. N-Ribosylnicotinamide:orthophosphate ribosyltransferase, EC 2.4.2.1
   Phosphate + N-Ribosylnicotinamide => H+ + Ribose 1-phosphate + Nicotinamide  (cytosol)
   Genes: NC_012781_1_262
   KEGG R02294; MetaNetX MNXR103048

14. Nicotinate D-ribonucleoside:orthophosphate ribosyltransferase, EC 2.4.2.1
   Phosphate + Nicotinate D-ribonucleoside => H+ + Ribose 1-phosphate + Niacin  (cytosol)
   Genes: NC_012781_1_262
   KEGG R02295; MetaNetX MNXR102011

15. Xanthosine:orthophosphate ribosyltransferase, EC 2.4.2.1
   Phosphate + Xanthosine => Ribose 1-phosphate + XAN  (cytosol)
   Genes: NC_012781_1_262
   KEGG R02297; MetaNetX MNXR103349

16. Deoxyadenosine aminohydrolase, EC 3.5.4.4
   H2O + H+ + Deoxyadenosine => NH3 + Deoxyinosine  (cytosol)
   Genes: NC_012781_1_260
   KEGG R02556; MetaNetX MNXR97076

Genes: NC_012781_1_2314, NC_012781_1_261, NC_012781_1_260, NC_012781_1_262

Subsystem: purine ribonucleosides degradation